Proline Synthesis in Rhodopseudomonas palustris CGA009
Subsystem of Rhodopseudomonas_palustris_CGA009_SEED_model (yw595/SEED), a genome-scale metabolic model of Rhodopseudomonas palustris CGA009. It holds 4 reactions and 3 genes.

1. ATP:L-glutamate 5-phosphotransferase (rxn00179), EC 2.7.2.11
   ATP + L-Glutamate + H+ ⇌ ADP + L-Glutamyl 5-phosphate  (cytosol)
   Genes: peg.160

2. L-Glutamate-5-semialdehyde:NADP+ 5-oxidoreductase (phosphorylationg) (rxn02373), EC 1.2.1.41
   NADPH + L-Glutamyl 5-phosphate → NADP + Phosphate + L-Glutamate5-semialdehyde  (cytosol)
   Genes: peg.161

3. L-Proline:NAD+ 5-oxidoreductase (rxn00929), EC 1.5.1.2
   NAD + L-Proline ⇌ NADH + H+ + 1-Pyrroline-5-carboxylate  (cytosol)
   Genes: peg.4345

4. L-Proline:NADP+ 5-oxidoreductase (rxn00931), EC 1.5.1.2
   NADP + L-Proline ⇌ NADPH + H+ + 1-Pyrroline-5-carboxylate  (cytosol)
   Genes: peg.4345

Genes: peg.160, peg.4345, peg.161